AGORA2 Streptococcus agalactiae BSU167: Starch and sucrose metabolism
Organism: Streptococcus agalactiae BSU167
19 reactions and 12 genes.

1. beta-fructofuranosidase, EC 3.2.1.26
   Water + Sucrose 6-phosphate → D-Fructose + D-Glucose 6-phosphate  (cytosol)

2. glycogen synthase (ADPGlc), EC 2.4.1.21
   ADP alpha-D-glucoside(2-) → ADP + Glycogen + proton  (cytosol)
   Genes: SAG0110_RS118990

3. glycogen phosphorylase
   Glycogen + hydrogenphosphate → D-Glucose 1-phosphate  (cytosol)
   Genes: glgP [WP_000197731.1] or SAG0110_RS116305

4. 3 phospho D glyceroyl phosphate alpha D glucose 1 phosphate 6 phosphotransferase
   3-Phospho-D-glyceroyl phosphate + D-Glucose 1-phosphate → 3-Phospho-D-glycerate + Alpha-D-Glucose 1,6-bisphosphate  (cytosol)
   Genes: SAG0110_RS118710

5. D Glucose 1 phosphate D glucose 1 phosphate 6 phosphotransferase irreversible
   2 D-Glucose 1-phosphate + proton → Alpha-D-Glucose 1,6-bisphosphate + D-glucose  (cytosol)
   Genes: WP_001062640.1

6. Sucrose:sucrose 1F-beta-D-fructosyltransferase
   2 Sucrose ⇌ 1F-beta-D-Fructosylsucrose + D-glucose  (cytosol)
   Genes: QOR44_RS01680 [WP_000276183.1] or SAG0110_RS113475

7. Maltodextrin phosphorylase (maltopentaose), EC 2.4.1.1
   maltopentaose + hydrogenphosphate ⇌ D-Glucose 1-phosphate + Maltotetraose  (cytosol)
   Genes: glgP [WP_000197731.1] or SAG0110_RS116305

8. Maltodextrin phosphorylase (maltohexaose), EC 2.4.1.1
   Maltohexaose + hydrogenphosphate ⇌ D-Glucose 1-phosphate + maltopentaose  (cytosol)
   Genes: SAG0110_RS116305 or glgP [WP_000197731.1]

9. Maltodextrin phosphorylase (maltoheptaose), EC 2.4.1.1
   maltoheptaose + hydrogenphosphate ⇌ D-Glucose 1-phosphate + Maltohexaose  (cytosol)
   Genes: glgP [WP_000197731.1] or SAG0110_RS116305

10. Amylomaltase (maltohexaose), EC 2.4.1.25
   Maltose + Maltohexaose → D-glucose + maltoheptaose  (cytosol)
   Genes: SAG0110_RS116310

11. Amylomaltase (maltopentaose), EC 2.4.1.25
   Maltose + maltopentaose → D-glucose + Maltohexaose  (cytosol)
   Genes: SAG0110_RS116310

12. Amylomaltase (maltotetraose), EC 2.4.1.25
   Maltose + Maltotetraose → D-glucose + maltopentaose  (cytosol)
   Genes: SAG0110_RS116310

13. maltose-6-phosphate hydrolase, EC 3.2.1.122
   Water + Maltose 6-phosphate → D-Glucose 6-phosphate + D-glucose  (cytosol)

14. Maltodextrin Glucosidase (Maltotriose), EC 3.2.1.20
   Water + maltotriose → D-glucose + Maltose  (cytosol)

15. Amylomaltase (maltotriose), EC 2.4.1.25
   Maltose + maltotriose → D-glucose + Maltotetraose  (cytosol)
   Genes: SAG0110_RS116310

16. maltose O-acetyltransferase, EC 2.3.1.79
   Acetyl-CoA + Maltose ⇌ Acetyl-maltose + Coenzyme A  (cytosol)
   Genes: SAG0110_RS118365

17. pullulane hydrolysis by alpha-1,6 pullulanase and alpha-amylase, EC 3.2.1.41
   399 Water + pullulan (n=1200 repeat units, alpha-1,4 and alph-1,6 bounds) → 400 maltotriose  (extracellular space)

18. trehalose-6-phosphate hydrolase, EC 3.2.1.93
   Water + alpha,alpha-Trehalose 6-phosphate → D-Glucose 6-phosphate + D-glucose  (cytosol)
   Genes: SAG0110_RS120340

19. Alpha, Alpha-Trehalase, EC 3.2.1.28
   Water + Trehalose → 2 D-glucose  (cytosol)
   Genes: WP_000966715.1 or SAG0110_RS119750